Starch and sucrose metabolism in Prevotella corporis DSM 18810 = JCM 8529
Subsystem of Prevotella_corporis_DSM_18810 (opencobra/cobratoolbox), a genome-scale metabolic model of Prevotella corporis DSM 18810 = JCM 8529. It holds 12 reactions and 5 genes.

- Maltose + maltotriose => D-glucose + Maltotetraose in the cytosol. Amylomaltase (maltotriose) (EC 2.4.1.25), encoded by g.207237.CDS.1877.
- Maltose + Maltotetraose => D-glucose + maltopentaose in the cytosol. Amylomaltase (maltotetraose) (EC 2.4.1.25), encoded by g.207237.CDS.1877.
- Maltose + maltopentaose => D-glucose + Maltohexaose in the cytosol. Amylomaltase (maltopentaose) (EC 2.4.1.25), encoded by g.207237.CDS.1877.
- Maltose + Maltohexaose => D-glucose + maltoheptaose in the cytosol. Amylomaltase (maltohexaose) (EC 2.4.1.25), encoded by g.207237.CDS.1877.
- 8 H2O + starch, structure 1 (1,6-{7[1,4-Glc], 4[1,4-Glc]}) => 8 D-glucose + starch, structure 2 (1,6-{2[1,4-Glc], [1,4-Glc]}) in the extracellular space. alpha-amylase, extracellular (strch1 -> strch2), no gene assigned.
- H2O + starch, structure 2 (1,6-{2[1,4-Glc], [1,4-Glc]}) => D-glucose + Maltose in the extracellular space. oligo-1,6-glucosidase (strch2 ->strch3), extracellular, no gene assigned.
- 8 H2O + glycogen, structure 2 (glycogenin-1,6-{7[1,4-Glc], 4[1,4-Glc]}) => 8 D-glucose + glycogen, structure 4 (glycogenin-1,6-{2[1,4-Glc], [1,4-Glc]}) in the extracellular space. alpha-amylase, extracellular (glygn2 -> glygn4), no gene assigned.
- H2O + glycogen, structure 4 (glycogenin-1,6-{2[1,4-Glc], [1,4-Glc]}) => D-glucose + glycogen, structure 5 (glycogenin-2[1,4-Glc]) in the extracellular space. oligo-1,6-glucosidase (glygn4 -> glygn5), extracellular, no gene assigned.
- H2O + glycogen, structure 5 (glycogenin-2[1,4-Glc]) => Tyr-194 of apo-glycogenin protein (primer for glycogen synthesis) + Maltose in the extracellular space. glucoamylase, extracellular (glygn5 -> malt), no gene assigned.
- phosphate + Glycogen => D-Glucose 1-phosphate in the cytosol. glycogen phosphorylase, encoded by g.207237.CDS.1466.
- 3 H+ + 3-Phospho-D-glyceroyl phosphate + D-Glucose 1-phosphate <=> 3-Phospho-D-glycerate + D-Glucose 1,6-bisphosphate in the cytosol. 3 phospho D glyceroyl phosphate alpha D glucose 1 phosphate 6 phosphotransferase, encoded by g.207237.CDS.1341.
- H2O + Maltose => 2 D-glucose in the cytosol. alpha-glucosidase (EC 3.2.1.20), encoded by g.207237.CDS.2112 or g.207237.CDS.2040.